Oxidative phosphorylation - Ureaplasma parvum serovar 3 SV3F4
KEGG pathway upr00190
Organism: Ureaplasma parvum serovar 3 SV3F4 (Prokaryotes > Bacteria > Mycoplasmatota > Ureaplasma)
Genes are placed on KEGG's reference pathway by orthology. The organism may not use every step.
Only part of this genome's gene assignments is listed here.
Class: Metabolism > Energy metabolism

Genes:
  UP3_c0423: inorganic pyrophosphatase [K01507; EC 3.6.1.1]
  UP3_c0002: F-type H+-transporting ATPase subunit a [K02108]
  UP3_c0004: F-type H+-transporting ATPase subunit b [K02109]
  UP3_c0003: F-type H+-transporting ATPase subunit c [K02110]
  UP3_c0011: F-type H+-transporting ATPase subunit epsilon [K02114]
  UP3_c0009: F-type H+-transporting ATPase subunit gamma [K02115]

Modules complete in this genome:
  F-type ATPase, prokaryotes and chloroplasts (M00157)
